A KEGG organism pathway
Organism: Xanthomonas citri pv. citri mf20 (Prokaryotes > Bacteria > other Gammaproteobacteria > Xanthomonas)
The steps and any description are KEGG's general ones. This genome's genes are matched to them by orthology.

## Reaction sequence 1
Step 1: D-Glucose 1-phosphate => dTDP-glucose. dTTP + D-Glucose 1-phosphate <=> Diphosphate + dTDP-glucose (R02328, EC 2.7.7.24). Catalysed by glucose-1-phosphate thymidylyltransferase: J172_03759.
Step 2: dTDP-glucose => dTDP-4-oxo-6-deoxy-D-glucose. dTDP-glucose <=> dTDP-4-oxo-6-deoxy-D-glucose + H2O (R06513, EC 4.2.1.46). Catalysed by dTDP-glucose 4,6-dehydratase: J172_03760.
Step 3: dTDP-4-oxo-6-deoxy-D-glucose <=> dTDP-4-dehydro-beta-L-rhamnose (R06514, EC 5.1.3.13). Catalysed by dTDP-4-dehydrorhamnose 3,5-epimerase: J172_03758.
Step 4: dTDP-4-dehydro-beta-L-rhamnose => dTDP-L-rhamnose. dTDP-L-rhamnose + NADP+ <=> dTDP-4-dehydro-beta-L-rhamnose + NADPH + H+ (R02777, EC 1.1.1.133). Catalysed by dTDP-4-dehydrorhamnose reductase: J172_03757.

## Further reactions
- D-Glucose 1-phosphate <=> D-Glucose 6-phosphate (R08639, EC 5.4.2.2). Catalysed by phosphomannomutase / phosphoglucomutase: J172_03754, J172_04081.
- 1D-myo-Inositol 3-phosphate => myo-Inositol. 1D-myo-Inositol 3-phosphate + H2O <=> myo-Inositol + Orthophosphate (R01187, EC 3.1.3.25). Catalysed by myo-inositol-1(or 4)-monophosphatase: J172_02548.
- D-Glucose => D-Glucose 6-phosphate. ATP + D-Glucose <=> ADP + D-Glucose 6-phosphate (R00299, EC 2.7.1.2). Catalysed by glucokinase: J172_03247, J172_02220, J172_03293.

## Compounds on the reference map, across all species
D-Glucose; D-Glucose 6-phosphate; D-Glucose 1-phosphate; myo-Inositol; Streptomycin; dTDP-4-dehydro-beta-L-rhamnose; 2,4,6/3,5-Pentahydroxycyclohexanone; dTDP-glucose; Streptidine 6-phosphate; Streptomycin 6-phosphate; 1-Amino-1-deoxy-scyllo-inositol; Dihydrostreptomycin 6-phosphate; 1-Amino-1-deoxy-scyllo-inositol 4-phosphate; 1-Guanidino-1-deoxy-scyllo-inositol 4-phosphate; 1D-1-Guanidino-3-amino-1,3-dideoxy-scyllo-inositol; dTDP-L-rhamnose; dTDP-L-dihydrostreptose; 1D-myo-Inositol 3-phosphate; 1-Guanidino-1-deoxy-scyllo-inositol; 1D-1-Guanidino-1-deoxy-3-dehydro-scyllo-inositol; O-(1->4)-alpha-L-Dihydrostreptosyl-streptidine 6-phosphate; NDP-N-methyl-L-glucosamine; N1-Amidinostreptamine 6-phosphate; dTDP-4-oxo-6-deoxy-D-glucose

The pathway described above: Streptomycin biosynthesis - Xanthomonas citri pv. citri mf20
KEGG pathway xcf00521
Class: Metabolism > Biosynthesis of other secondary metabolites

Streptomycin is an aminocyclitol-aminoglycoside antibiotic produced by Streptomyces griseus. Streptomycin consists of aminocyclitol (streptidine), 6-deoxyhexose (streptose), and N-methyl-L-glucosamine moieties, which are formed by independent biosynthetic pathways. All of the moieties are derived from D-glucose. The streptidine moiety is synthesized via myo-inositol, which is then oxidized at C-1 and transaminated to give scyllo-inosamine. After phosphorylation, the compound is transamidinated by arginine. The same procedure is repeated at the C-3 position. The streptose moiety is made from D-glucose via a dTDP-glucose pathway. The exact biosynthetic route for the N-methyl-L-glucosamine moiety is unknown, though the biosynthetic gene cluster have been proposed.

## Modules complete in this genome
- dTDP-L-Rha biosynthesis, Glc-1P => dTDP-L-Rha (M00793)

## Related pathways
- Polyketide sugar unit biosynthesis
